Pathway: Fatty acid metabolism - Methanosarcina mazei S-6
KEGG pathway mmj01212
Organism: Methanosarcina mazei S-6 (Prokaryotes > Archaea > Methanobacteriota > Methanosarcina)
The steps and any description are KEGG's general ones. This genome's genes are matched to them by orthology.
Class: Pathway map

Reactions
- Acetoacetyl-[acp] => (3R)-3-Hydroxybutanoyl-[acyl-carrier protein]. (3R)-3-Hydroxybutanoyl-[acyl-carrier protein] + NADP+ <=> Acetoacetyl-[acp] + NADPH + H+ (R04533, EC 1.1.1.100). Catalysed by 3-oxoacyl-[acyl-carrier protein] reductase: MSMAS_1459.
- 3-Oxohexanoyl-[acp] => (3R)-3-Hydroxyhexanoyl-[acyl-carrier protein]. (3R)-3-Hydroxyhexanoyl-[acyl-carrier protein] + NADP+ <=> 3-Oxohexanoyl-[acp] + NADPH + H+ (R04953, EC 1.1.1.100). Catalysed by 3-oxoacyl-[acyl-carrier protein] reductase: MSMAS_1459.
- 3-Oxooctanoyl-[acp] => (3R)-3-Hydroxyoctanoyl-[acyl-carrier protein]. (3R)-3-Hydroxyoctanoyl-[acyl-carrier protein] + NADP+ <=> 3-Oxooctanoyl-[acp] + NADPH + H+ (R04536, EC 1.1.1.100). Catalysed by 3-oxoacyl-[acyl-carrier protein] reductase: MSMAS_1459.
- 3-Oxodecanoyl-[acp] => (3R)-3-Hydroxydecanoyl-[acyl-carrier protein]. (3R)-3-Hydroxydecanoyl-[acyl-carrier protein] + NADP+ <=> 3-Oxodecanoyl-[acp] + NADPH (R04534, EC 1.1.1.100). Catalysed by 3-oxoacyl-[acyl-carrier protein] reductase: MSMAS_1459.
- 3-Oxododecanoyl-[acp] => (3R)-3-Hydroxydodecanoyl-[acyl-carrier protein]. (3R)-3-Hydroxydodecanoyl-[acyl-carrier protein] + NADP+ <=> 3-Oxododecanoyl-[acp] + NADPH + H+ (R04964, EC 1.1.1.100). Catalysed by 3-oxoacyl-[acyl-carrier protein] reductase: MSMAS_1459.
- 3-Oxotetradecanoyl-[acp] => (3R)-3-Hydroxytetradecanoyl-[acyl-carrier protein]. (3R)-3-Hydroxytetradecanoyl-[acyl-carrier protein] + NADP+ <=> 3-Oxotetradecanoyl-[acp] + NADPH + H+ (R04566, EC 1.1.1.100). Catalysed by 3-oxoacyl-[acyl-carrier protein] reductase: MSMAS_1459.
- 3-Oxohexadecanoyl-[acp] => (3R)-3-Hydroxypalmitoyl-[acyl-carrier protein]. (3R)-3-Hydroxypalmitoyl-[acyl-carrier protein] + NADP+ <=> 3-Oxohexadecanoyl-[acp] + NADPH + H+ (R04543, EC 1.1.1.100). Catalysed by 3-oxoacyl-[acyl-carrier protein] reductase: MSMAS_1459.
- 3-Oxohexanoyl-CoA <=> Butanoyl-CoA + Acetyl-CoA. Acetyl-CoA + Butanoyl-CoA <=> CoA + 3-Oxohexanoyl-CoA (R01177, EC 2.3.1.9). Catalysed by acetyl-CoA C-acetyltransferase: MSMAS_0435.
- Acetoacetyl-CoA <=> Acetyl-CoA. 2 Acetyl-CoA <=> CoA + Acetoacetyl-CoA (R00238, EC 2.3.1.9). Catalysed by acetyl-CoA C-acetyltransferase: MSMAS_0435.
- 3-Oxostearoyl-[acp] => (3R)-3-Hydroxyoctadecanoyl-[acyl-carrier protein]. 3-Oxostearoyl-[acp] + NADPH + H+ <=> (3R)-3-Hydroxyoctadecanoyl-[acyl-carrier protein] + NADP+ (R07763, EC 1.1.1.100). Catalysed by 3-oxoacyl-[acyl-carrier protein] reductase: MSMAS_1459.
